Serinicoccus-marinus (paromita98/RECONSTRUCTION-OF-GENOME-SCALE-METABOLIC-MODEL): Bifidobacterium shunt
Organism: Serinicoccus marinus
37 reactions and 9 genes.

1. ATP:D-glucose 6-phosphotransferase (rxn00216_c0), EC 2.7.1.1, 2.7.1.2
   D-Glucose + ATP -> H+ + ADP + D-glucose-6-phosphate  (cytosol)

2. D-glucose-6-phosphate aldose-ketose-isomerase (rxn00558_c0), EC 5.3.1.9
   D-glucose-6-phosphate <-> D-fructose-6-phosphate  (cytosol)

3. D-Fructose 6-phosphate:D-glyceraldehyde-3-phosphate glycolaldehyde transferase (rxn00785_c0), EC 2.2.1.1
   D-fructose-6-phosphate + Glyceraldehyde3-phosphate <-> D-Xylulose5-phosphate + D-Erythrose4-phosphate  (cytosol)
   Genes: NZ_CP043808_1_1768517_1770508

4. D-Ribulose-5-phosphate 3-epimerase (rxn01116_c0), EC 5.1.3.1
   D-Ribulose5-phosphate <-> D-Xylulose5-phosphate  (cytosol)

5. Sedoheptulose-7-phosphate:D-glyceraldehyde-3-phosphate glycolaldehyde transferase (rxn01200_c0), EC 2.2.1.1
   Glyceraldehyde3-phosphate + Sedoheptulose7-phosphate <-> ribose-5-phosphate + D-Xylulose5-phosphate  (cytosol)
   Genes: NZ_CP043808_1_1768517_1770508

6. D-ribose-5-phosphate aldose-ketose-isomerase (rxn00777_c0), EC 5.3.1.6
   ribose-5-phosphate <-> D-Ribulose5-phosphate  (cytosol)

7. D-ribose-5-phosphate aldose-ketose-isomerase (rxn15114_c0), EC 5.3.1.6
   alpha-D-Ribose 5-phosphate <-> D-Ribulose5-phosphate  (cytosol)

8. sedoheptulose-7-phosphate:D-glyceraldehyde-3-phosphate glycolaldehydetransferase (rxn04443_c0), EC 2.2.1.1
   ribose-5-phosphate + Aminofructose 6-phosphate <-> Sedoheptulose7-phosphate + Iminoerythrose 4-phosphate  (cytosol)
   Genes: NZ_CP043808_1_1768517_1770508

9. sedoheptulose-7-phosphate:D-glyceraldehyde-3-phosphate glyceronetransferase (rxn01333_c0), EC 2.2.1.2
   Glyceraldehyde3-phosphate + Sedoheptulose7-phosphate <-> D-fructose-6-phosphate + D-Erythrose4-phosphate  (cytosol)
   Genes: NZ_CP043808_1_1770702_1771742

10. beta-D-Glucose 6-phosphate ketol-isomerase (rxn02380_c0), EC 5.3.1.9
   beta-D-Glucose 6-phosphate <-> D-fructose-6-phosphate  (cytosol)

11. beta-D-Fructose 6-phosphate:D-glyceraldehyde-3-phosphate glycolaldehyde transferase (rxn15271_c0), EC 2.2.1.1
   Glyceraldehyde3-phosphate + 6-O-phosphonato-beta-D-fructofuranose <-> D-Xylulose5-phosphate + D-Erythrose4-phosphate  (cytosol)
   Genes: NZ_CP043808_1_1768517_1770508

12. D-xylulose-5-phosphate:thiamin diphosphate glycolaldehydetransferase (rxn04676_c0), EC 2.2.1.1
   TPP + D-Xylulose5-phosphate <-> Glyceraldehyde3-phosphate + 2-(1,2-Dihydroxyethyl)-TPP  (cytosol)
   Genes: NZ_CP043808_1_1768517_1770508

13. D-Glyceraldehyde-3-phosphate:NAD+ oxidoreductase(phosphorylating) (rxn00781_c0), EC 1.2.1.12
   Phosphate + NAD + Glyceraldehyde3-phosphate <-> H+ + NADH + 1,3-Bisphospho-D-glycerate  (cytosol)
   Genes: NZ_CP043808_1_1779949_1778963

14. ATP:3-phospho-D-glycerate 1-phosphotransferase (rxn01100_c0), EC 2.7.2.3
   3-Phosphoglycerate + ATP <-> ADP + 1,3-Bisphospho-D-glycerate  (cytosol)
   Genes: NZ_CP043808_1_1778951_1777737

15. Sedoheptulose-7-phosphate:D-glyceraldehyde-3-phosphate glycolaldehyde transferase (rxn15228_c0), EC 2.2.1.1
   Glyceraldehyde3-phosphate + Sedoheptulose7-phosphate <-> D-Xylulose5-phosphate + alpha-D-Ribose 5-phosphate  (cytosol)
   Genes: NZ_CP043808_1_1768517_1770508

16. sedoheptulose-7-phosphate:D-glyceraldehyde-3-phosphate glycolaldehydetransferase (rxn15630_c0), EC 2.2.1.1
   Aminofructose 6-phosphate + alpha-D-Ribose 5-phosphate <-> Sedoheptulose7-phosphate + Iminoerythrose 4-phosphate  (cytosol)
   Genes: NZ_CP043808_1_1768517_1770508

17. D-Sedoheptulose-7-phosphate:thiamin diphosphate glycolaldehydetransferase (rxn04678_c0), EC 2.2.1.1
   TPP + Sedoheptulose7-phosphate <-> ribose-5-phosphate + 2-(1,2-Dihydroxyethyl)-TPP  (cytosol)
   Genes: NZ_CP043808_1_1768517_1770508

18. D-Sedoheptulose-7-phosphate:thiamin diphosphate glycolaldehydetransferase (rxn15640_c0), EC 2.2.1.1
   TPP + Sedoheptulose7-phosphate <-> 2-(1,2-Dihydroxyethyl)-TPP + alpha-D-Ribose 5-phosphate  (cytosol)
   Genes: NZ_CP043808_1_1768517_1770508

19. alpha-D-Glucose 6-phosphate ketol-isomerase (rxn01977_c0), EC 5.3.1.9
   D-glucose-6-phosphate <-> beta-D-Glucose 6-phosphate  (cytosol)

20. ATP:acetate phosphotransferase (rxn00225_c0), EC 2.7.2.1
   ATP + Acetate <-> ADP + Acetylphosphate  (cytosol)
   Genes: NZ_CP043808_1_1576087_1575014

21. 2-phospho-D-glycerate hydro-lyase (phosphoenolpyruvate-forming) (rxn00459_c0), EC 4.2.1.11
   2-Phospho-D-glycerate <-> H2O + Phosphoenolpyruvate  (cytosol)
   Genes: NZ_CP043808_1_557646_558617

22. ATP:pyruvate 2-O-phosphotransferase (rxn00148_c0), EC 2.7.1.40
   H+ + ADP + Phosphoenolpyruvate -> Pyruvate + ATP  (cytosol)
   Genes: NZ_CP043808_1_1817738_1816320

23. (S)-Lactate:NAD+ oxidoreductase (rxn00499_c0), EC 1.1.1.27
   NAD + L-Lactate <-> H+ + Pyruvate + NADH  (cytosol)
   Genes: NZ_CP043808_1_962032_962919

24. GTP:pyruvate 2-O-phosphotransferase (rxn00304_c0), EC 2.7.1.40
   H+ + Phosphoenolpyruvate + GDP -> Pyruvate + GTP  (cytosol)
   Genes: NZ_CP043808_1_1817738_1816320

25. CTP:pyruvate 2-O-phosphotransferase (rxn00411_c0), EC 2.7.1.40
   H+ + Phosphoenolpyruvate + CDP -> Pyruvate + CTP  (cytosol)
   Genes: NZ_CP043808_1_1817738_1816320

26. UTP:pyruvate 2-O-phosphotransferase (rxn00460_c0), EC 2.7.1.40
   H+ + UDP + Phosphoenolpyruvate -> Pyruvate + UTP  (cytosol)
   Genes: NZ_CP043808_1_1817738_1816320

27. ITP:pyruvate 2-O-phosphotransferase (rxn00517_c0), EC 2.7.1.40
   H+ + Phosphoenolpyruvate + IDP -> Pyruvate + ITP  (cytosol)
   Genes: NZ_CP043808_1_1817738_1816320

28. dATP:pyruvate 2-O-phosphotransferase (rxn00840_c0), EC 2.7.1.40
   H+ + Phosphoenolpyruvate + dADP -> Pyruvate + dATP  (cytosol)
   Genes: NZ_CP043808_1_1817738_1816320

29. dGTP:pyruvate 2-O-phosphotransferase (rxn01354_c0), EC 2.7.1.40
   H+ + Phosphoenolpyruvate + dGDP -> Pyruvate + dGTP  (cytosol)
   Genes: NZ_CP043808_1_1817738_1816320

30. NTP:pyruvate O2-phosphotransferase (rxn01667_c0), EC 2.7.1.40
   H+ + Phosphoenolpyruvate + NDP -> Pyruvate + NTP  (cytosol)
   Genes: NZ_CP043808_1_1817738_1816320

31. 2-Phospho-D-glycerate 2,3-phosphomutase (rxn01106_c0), EC 5.4.2.11, 3.1.3.13
   2-Phospho-D-glycerate <-> 3-Phosphoglycerate  (cytosol)
   Genes: NZ_CP043808_1_2774420_2773683

32. ATP:beta-D-glucose 6-phosphotransferase (rxn01169_c0), EC 2.7.1.1, 2.7.1.2
   beta-D-Glucose + ATP -> H+ + ADP + beta-D-Glucose 6-phosphate  (cytosol)

33. 3-Mercaptolactate:NAD+ oxidoreductase (rxn02228_c0), EC 1.1.1.27
   NAD + 3-Mercaptolactate <-> H+ + NADH + Mercaptopyruvate  (cytosol)
   Genes: NZ_CP043808_1_962032_962919

34. 3-Phospho-D-erythronate hydro-lyase (rxn02936_c0), EC 4.2.1.11
   3-Phospho-D-erythronate <-> H2O + Phosphoenol-4-deoxy-3-tetrulosonate  (cytosol)
   Genes: NZ_CP043808_1_557646_558617

35. ATP:alpha-D-glucose 6-phosphotransferase (rxn15249_c0), EC 2.7.1.1, 2.7.1.2
   ATP + ALPHA-D-GLUCOSE -> H+ + ADP + 6-O-phosphonato-alpha-D-glucopyranose  (cytosol)

36. alpha-D-Glucose 6-phosphate ketol-isomerase (rxn15364_c0), EC 5.3.1.9
   6-O-phosphonato-alpha-D-glucopyranose <-> 6-O-phosphonato-beta-D-fructofuranose  (cytosol)

37. Ribulose Phosphate 3 Epimerase (rxn33862_c0), EC 5.1.3.1
   L-ribulose-5-phosphate <-> L-Xylulose 5-phosphate  (cytosol)